Pyrimidine catabolism in Escherichia coli DEC10F
Subsystem of AGORA2 Escherichia coli DEC10F, a genome-scale metabolic model of Escherichia coli DEC10F, version 2.01. It holds 16 reactions and 18 genes.

- 2-Deoxy-5-hydroxymethylcytidine-5-diphosphate + ATP ⇌ 2-Deoxy-5-hydroxymethylcytidine-5-triphosphate + ADP in the cytosol. ATP:2-deoxy-5-hydroxymethylcytidine-5-diphosphate phosphotransferase, encoded by WP_000963837.1.
- cytosine + H2O + H+ → Ammonium + uracil in the cytosol. Cytosine Deaminase (EC 3.5.4.1), encoded by BD14_RS23390 or WP_001433869.1.
- phosphate + Uridine ⇌ alpha-D-Ribose 1-phosphate + uracil in the cytosol. Pyrimidine-Nucleoside Phosphorylase (Uracil) (EC 2.4.2.2, 2.4.2.3), encoded by BD14_RS03860 or WP_000045177.1.
- dCTP + 2 H2O → dUMP + Ammonium + Diphosphate in the cytosol. dCTP aminohydrolase (dUMP-forming), encoded by BD14_RS12115 or WP_000553555.1.
- dUMP + H2O → Deoxyuridine + phosphate in the cytosol. 5-Nucleotidase (dUMP) (EC 3.1.3.5, 3.1.3.89), encoded by BD14_RS22700 or BD14_RS09070.
- 5,6-dihydrouracil + H2O → N-carbamoyl-beta-alaninate + H+ in the cytosol. Dihydropyrimidinase (5, 6-Dihydrouracil) (EC 3.5.2.2), encoded by BD14_RS26480.
- 5,6-dihydrothymine + H2O → 3-Ureidoisobutyrate + H+ in the cytosol. Dihydropyrimidinase (Dihydrothymine) (EC 3.5.2.2), encoded by BD14_RS26480.
- dUTP + H2O → dUMP + H+ + Diphosphate in the cytosol. DUTP Diphosphatase (EC 3.6.1.-, 3.6.1.23, 3.6.1.9), encoded by (BD14_RS02890 or WP_000976070.1) or (WP_000892317.1 or BD14_RS06885 or WP_001305111.1).
- 5-Methylcytosine + H2O + H+ → Ammonium + Thymine in the cytosol. 5-Methylcytosine aminohydrolase (EC 3.5.4.1), encoded by WP_001433869.1 or BD14_RS23390.
- phosphate + Thymidine ⇌ 2-Deoxy-D-ribose 1-phosphate + Thymine in the cytosol. Thymidine Phosphorylase (EC 2.4.2.2, 2.4.2.4), encoded by WP_000477811.1 or BD14_RS25490.
- H2O + UMP → phosphate + Uridine in the cytosol. 5-Nucleotidase (UMP) (EC 3.1.3.5), encoded by BD14_RS22700.
- dCMP + H2O → Deoxycytidine + phosphate in the cytosol. 5-Nucleotidase (dCMP) (EC 3.1.3.5, 3.1.3.89), encoded by BD14_RS22700.
- Deoxycytidine + H2O + H+ → Deoxyuridine + Ammonium in the cytosol. Deoxycytidine Deaminase (EC 3.5.4.5), encoded by (BD14_RS12115 or WP_000553555.1) or BD14_RS21920.
- CMP + H2O → Cytidine + phosphate in the cytosol. 5-Nucleotidase (CMP) (EC 3.1.3.5, 3.1.3.91), encoded by BD14_RS22700.
- Cytidine + H2O + H+ → Ammonium + Uridine in the cytosol. Cytidine Deaminase (EC 3.5.4.5), encoded by (BD14_RS12115 or WP_000553555.1) or BD14_RS21920.
- dTMP + H2O → phosphate + Thymidine in the cytosol. 5-Nucleotidase (dTMP) (EC 3.1.3.35, 3.1.3.5, 3.1.3.89), encoded by BD14_RS22700.

Genes: WP_000963837.1, BD14_RS23390, WP_001433869.1, BD14_RS12115, WP_000553555.1, BD14_RS21920, BD14_RS26480, BD14_RS02890, WP_000976070.1, WP_000892317.1, BD14_RS06885, WP_001305111.1, BD14_RS22700, BD14_RS09070, BD14_RS03860, WP_000045177.1, WP_000477811.1, BD14_RS25490